Pathway: Aminoacyl-tRNA biosynthesis - Shewanella putrefaciens 200
KEGG pathway shp00970
Organism: Shewanella putrefaciens 200 (Prokaryotes > Bacteria > other Gammaproteobacteria > Shewanella)
Derived from the reference map by orthology, which does not show that the pathway is active here.
Class: Genetic Information Processing > Translation

[Reactions]
  L-Tyrosine => L-Tyrosyl-tRNA(Tyr). ATP + L-Tyrosine + tRNA(Tyr) <=> AMP + Diphosphate + L-Tyrosyl-tRNA(Tyr) (R02918, EC 6.1.1.1). Catalysed by tyrosyl-tRNA synthetase: Sput200_1133, Sput200_4272.
  L-Alanine => L-Alanyl-tRNA. ATP + L-Alanine + tRNA(Ala) <=> AMP + Diphosphate + L-Alanyl-tRNA (R03038, EC 6.1.1.7). Catalysed by alanyl-tRNA synthetase: Sput200_2883.
  L-Arginine => L-Arginyl-tRNA(Arg). ATP + L-Arginine + tRNA(Arg) <=> AMP + Diphosphate + L-Arginyl-tRNA(Arg) (R03646, EC 6.1.1.19). Catalysed by arginyl-tRNA synthetase: Sput200_0475.
  L-Asparagine => L-Asparaginyl-tRNA(Asn). ATP + L-Asparagine + tRNA(Asn) <=> AMP + Diphosphate + L-Asparaginyl-tRNA(Asn) (R03648, EC 6.1.1.22). Catalysed by asparaginyl-tRNA synthetase: Sput200_2190.
  L-Cysteine => L-Cysteinyl-tRNA(Cys). ATP + L-Cysteine + tRNA(Cys) <=> AMP + Diphosphate + L-Cysteinyl-tRNA(Cys) (R03650, EC 6.1.1.16). Catalysed by cysteinyl-tRNA synthetase: Sput200_1497.
  L-Glutamine => Glutaminyl-tRNA. ATP + L-Glutamine + tRNA(Gln) <=> AMP + Diphosphate + Glutaminyl-tRNA (R03652, EC 6.1.1.18). Catalysed by glutaminyl-tRNA synthetase: Sput200_1492.
  Glycine => Glycyl-tRNA(Gly). ATP + Glycine + tRNA(Gly) <=> AMP + Diphosphate + Glycyl-tRNA(Gly) (R03654, EC 6.1.1.14). Catalysed by glycyl-tRNA synthetase alpha chain: Sput200_0007; glycyl-tRNA synthetase beta chain: Sput200_0006.
  L-Histidine => L-Histidyl-tRNA(His). ATP + L-Histidine + tRNA(His) <=> AMP + Diphosphate + L-Histidyl-tRNA(His) (R03655, EC 6.1.1.21). Catalysed by histidyl-tRNA synthetase: Sput200_2792.
  L-Isoleucine => L-Isoleucyl-tRNA(Ile). ATP + L-Isoleucine + tRNA(Ile) <=> AMP + Diphosphate + L-Isoleucyl-tRNA(Ile) (R03656, EC 6.1.1.5). Catalysed by isoleucyl-tRNA synthetase: Sput200_1059.
  L-Leucine => L-Leucyl-tRNA. ATP + L-Leucine + tRNA(Leu) <=> AMP + Diphosphate + L-Leucyl-tRNA (R03657, EC 6.1.1.4). Catalysed by leucyl-tRNA synthetase: Sput200_3007.
  L-Lysine => L-Lysyl-tRNA. ATP + L-Lysine + tRNA(Lys) <=> AMP + Diphosphate + L-Lysyl-tRNA (R03658, EC 6.1.1.6). Catalysed by lysyl-tRNA synthetase, class II: Sput200_3158.
  L-Methionine => L-Methionyl-tRNA. ATP + L-Methionine + tRNA(Met) <=> AMP + Diphosphate + L-Methionyl-tRNA (R03659, EC 6.1.1.10). Catalysed by methionyl-tRNA synthetase: Sput200_2243.
  L-Methionyl-tRNA + 10-Formyltetrahydrofolate <=> Tetrahydrofolate + N-Formylmethionyl-tRNA (R03940, EC 2.1.2.9). Catalysed by methionyl-tRNA formyltransferase: Sput200_0023.
  L-Phenylalanine => L-Phenylalanyl-tRNA(Phe). ATP + L-Phenylalanine + tRNA(Phe) <=> AMP + Diphosphate + L-Phenylalanyl-tRNA(Phe) (R03660, EC 6.1.1.20). Catalysed by phenylalanyl-tRNA synthetase alpha chain: Sput200_2164; phenylalanyl-tRNA synthetase beta chain: Sput200_2163.
  L-Proline => L-Prolyl-tRNA(Pro). ATP + L-Proline + tRNA(Pro) <=> AMP + Diphosphate + L-Prolyl-tRNA(Pro) (R03661, EC 6.1.1.15). Catalysed by prolyl-tRNA synthetase: Sput200_2549.
  L-Serine => L-Seryl-tRNA(Ser). ATP + L-Serine + tRNA(Ser) <=> AMP + Diphosphate + L-Seryl-tRNA(Ser) (R03662, EC 6.1.1.11). Catalysed by seryl-tRNA synthetase: Sput200_2002.
  L-Threonine => L-Threonyl-tRNA(Thr). ATP + L-Threonine + tRNA(Thr) <=> AMP + Diphosphate + L-Threonyl-tRNA(Thr) (R03663, EC 6.1.1.3). Catalysed by threonyl-tRNA synthetase: Sput200_1991.
  L-Tryptophan => L-Tryptophanyl-tRNA(Trp). ATP + L-Tryptophan + tRNA(Trp) <=> AMP + Diphosphate + L-Tryptophanyl-tRNA(Trp) (R03664, EC 6.1.1.2). Catalysed by tryptophanyl-tRNA synthetase: Sput200_4010.
  L-Valine => L-Valyl-tRNA(Val). ATP + L-Valine + tRNA(Val) <=> AMP + Diphosphate + L-Valyl-tRNA(Val) (R03665, EC 6.1.1.9). Catalysed by valyl-tRNA synthetase: Sput200_2880.
  L-Aspartate => L-Aspartyl-tRNA(Asp). tRNA(Asp) + L-Aspartate + ATP <=> L-Aspartyl-tRNA(Asp) + Diphosphate + AMP (R05577, EC 6.1.1.12). Catalysed by aspartyl-tRNA synthetase: Sput200_2055.
  L-Glutamate => L-Glutamyl-tRNA(Glu). tRNA(Glu) + L-Glutamate + ATP <=> L-Glutamyl-tRNA(Glu) + Diphosphate + AMP (R05578, EC 6.1.1.17). Catalysed by glutamyl-tRNA synthetase: Sput200_2528.
  L-Serine => L-Seryl-tRNA(Sec). ATP + L-Serine + tRNA(Sec) <=> AMP + Diphosphate + L-Seryl-tRNA(Sec) (R08218, EC 6.1.1.11). Catalysed by seryl-tRNA synthetase: Sput200_2002.

[Other genes on the map]
  Sput200_R0083: tRNA-Ala [K14218]
  Sput200_R0014: tRNA-Ala [K14218]
  Sput200_R0019: tRNA-Ala [K14218]
  Sput200_R0072: tRNA-Ala [K14218]
  Sput200_R0081: tRNA-Ala [K14218]
  Sput200_R0034: tRNA-Arg [K14219]
  Sput200_R0097: tRNA-Arg [K14219]
  Sput200_R0101: tRNA-Arg [K14219]
  Sput200_R0121: tRNA-Arg [K14219]
  Sput200_R0090: tRNA-Arg [K14219]
  Sput200_R0095: tRNA-Arg [K14219]
  Sput200_R0098: tRNA-Arg [K14219]
  Sput200_R0099: tRNA-Arg [K14219]
  Sput200_R0100: tRNA-Arg [K14219]
  Sput200_R0064: tRNA-Asn [K14220]
  Sput200_R0065: tRNA-Asn [K14220]
  Sput200_R0063: tRNA-Asn [K14220]
  Sput200_R0066: tRNA-Asn [K14220]
  Sput200_R0067: tRNA-Asn [K14220]
  Sput200_R0011: tRNA-Asp [K14221]
  Sput200_R0126: tRNA-Asp [K14221]
  Sput200_R0127: tRNA-Asp [K14221]
  Sput200_R0053: tRNA-Asp [K14221]
  Sput200_R0054: tRNA-Asp [K14221]
  Sput200_R0050: tRNA-Cys [K14222]
  Sput200_R0058: tRNA-Cys [K14222]
  Sput200_R0105: tRNA-Gln [K14223]
  Sput200_R0108: tRNA-Gln [K14223]
  Sput200_R0109: tRNA-Gln [K14223]
  Sput200_R0075: tRNA-Glu [K14224]
  Sput200_R0076: tRNA-Glu [K14224]
  Sput200_R0077: tRNA-Glu [K14224]
  Sput200_R0080: tRNA-Glu [K14224]
  Sput200_R0082: tRNA-Glu [K14224]
  Sput200_R0078: tRNA-Glu [K14224]
  Sput200_R0079: tRNA-Glu [K14224]
  Sput200_R0006: tRNA-Gly [K14225]
  Sput200_R0049: tRNA-Gly [K14225]
  Sput200_R0059: tRNA-Gly [K14225]
  Sput200_R0114: tRNA-Gly [K14225]
  Sput200_R0115: tRNA-Gly [K14225]
  Sput200_R0116: tRNA-Gly [K14225]
  Sput200_R0117: tRNA-Gly [K14225]
  Sput200_R0120: tRNA-His [K14226]
  Sput200_R0035: tRNA-His [K14226]
  Sput200_R0013: tRNA-Ile [K14227]
  Sput200_R0018: tRNA-Ile [K14227]
  Sput200_R0073: tRNA-Ile [K14227]
  Sput200_R0025: tRNA-Leu [K14228]
  Sput200_R0052: tRNA-Leu [K14228]
  Sput200_R0057: tRNA-Leu [K14228]
  Sput200_R0106: tRNA-Leu [K14228]
  Sput200_R0024: tRNA-Leu [K14228]
  Sput200_R0026: tRNA-Leu [K14228]
  Sput200_R0051: tRNA-Leu [K14228]
  Sput200_R0110: tRNA-Leu [K14228]
  Sput200_R0104: tRNA-Leu [K14228]
  Sput200_R0037: tRNA-Lys [K14229]
  Sput200_R0038: tRNA-Lys [K14229]
  Sput200_R0039: tRNA-Lys [K14229]
  Sput200_R0040: tRNA-Lys [K14229]
  Sput200_R0041: tRNA-Lys [K14229]
  Sput200_R0103: tRNA-Met [K14230]
  Sput200_R0107: tRNA-Met [K14230]
  Sput200_R0111: tRNA-Met [K14230]
  Sput200_R0031: tRNA-Met [K14230]
  Sput200_R0042: tRNA-Met [K14230]
  Sput200_R0043: tRNA-Met [K14230]
  Sput200_R0044: tRNA-Met [K14230]
  Sput200_R0045: tRNA-Met [K14230]
  Sput200_R0046: tRNA-Met [K14230]
  Sput200_R0093: tRNA-Phe [K14231]
  Sput200_R0027: tRNA-Phe [K14231]
  Sput200_R0091: tRNA-Phe [K14231]
  Sput200_R0118: tRNA-Pro [K14232]
  Sput200_R0119: tRNA-Pro [K14232]
  Sput200_R0033: tRNA-Pro [K14232]
  Sput200_R0069: tRNA-Pro [K14232]
  Sput200_R0068: tRNA-Ser [K14233]
  Sput200_R0096: tRNA-Ser [K14233]
  Sput200_R0047: tRNA-Ser [K14233]
  Sput200_R0048: tRNA-Ser [K14233]
  Sput200_R0056: tRNA-Ser [K14233]
  Sput200_R0102: tRNA-Ser [K14233]
  Sput200_R0004: tRNA-Thr [K14234]
  Sput200_R0022: tRNA-Thr [K14234]
  Sput200_R0092: tRNA-Thr [K14234]
  Sput200_R0094: tRNA-Thr [K14234]
  Sput200_R0007: tRNA-Thr [K14234]
  Sput200_R0112: tRNA-Trp [K14235]
  Sput200_R0005: tRNA-Tyr [K14236]
  Sput200_R0060: tRNA-Tyr [K14236]
  Sput200_R0061: tRNA-Tyr [K14236]
  Sput200_R0062: tRNA-Tyr [K14236]
  Sput200_R0089: tRNA-Val [K14237]
  Sput200_R0084: tRNA-Val [K14237]
  Sput200_R0085: tRNA-Val [K14237]
  Sput200_R0086: tRNA-Val [K14237]
  Sput200_R0087: tRNA-Val [K14237]
  Sput200_R0088: tRNA-Val [K14237]
  Sput200_R0055: tRNA-Val [K14237]
